Results_151012_glucose_0.25_iMM904_NADcorrected_1127_FTHFLm_YPD (tlawrence3/Tasmanian-Devil): Glutamate metabolism
Organism: Saccharomyces cerevisiae S288C
8 reactions and 8 genes.
The model file names no subsystems; reactions are grouped by the subsystem or pathway that their identifiers have in BiGG, VMH, KEGG or MetaCyc, so a group may be only a fragment of its pathway.

1. 1 pyrroline 5 carboxylate dehydrogenase  mitochondrial (R_P5CDm), EC 1.2.1.88, 1.5.1.12
   1 Pyrroline 5 carboxylate + 2 H2O + Nicotinamide adenine dinucleotide => L_Glutamate + H + Nicotinamide adenine dinucleotide reduced  (mitochondrion)

2. UDP N acetylglucosamine diphosphorylase (R_UDPACGLP), EC 2.7.7.23
   N Acetyl D glucosamine 1 phosphate + H + UTP <=> Diphosphate + UDP N acetyl D galactosamine  (cytosol)
   Genes: QRI1 [YDL103C]

3. Chitin synthase (R_CHTNS)
   UDP N acetyl D galactosamine => Chitin monomer + H + UDP  (cytosol)
   Genes: CHS1 [YNL192W] or CHS2 [YBR038W] or CHS3 [YBR023C]

4. Glutamine synthetase (R_GLNS), EC 6.3.1.2
   ATP + L_Glutamate + Ammonium => ADP + L_Glutamine + H + Phosphate  (cytosol)
   Genes: GLN1 [YPR035W]

5. Glutaminase (R_GLUN), EC 1.4.1.13, 1.4.7.1, 3.5.1.2
   L_Glutamine + H2O => L_Glutamate + Ammonium  (cytosol)

6. Glutamate Decarboxylase (R_GLUDC), EC 4.1.1.15
   L_Glutamate + H => 4_Aminobutanoate + CO2  (cytosol)
   Genes: GAD1 [YMR250W]

7. Glutamate dehydrogenase  NAD (R_GLUDxi), EC 1.4.1.2, 1.4.1.3, 1.4.1.4
   L_Glutamate + H2O + Nicotinamide adenine dinucleotide => 2_Oxoglutarate + H + Nicotinamide adenine dinucleotide reduced + Ammonium  (cytosol)
   Genes: GDH2 [YDL215C]

8. Glutamate synthase  NADH2 (R_GLUSx), EC 1.4.1.14
   2_Oxoglutarate + L_Glutamine + H + Nicotinamide adenine dinucleotide reduced => 2 L_Glutamate + Nicotinamide adenine dinucleotide  (cytosol)
   Genes: GLT1 [YDL171C]

Genes: CHS1, CHS2, CHS3, GLN1, GAD1, GDH2, GLT1, QRI1